# Cardiolipin Biosynthesis CL(a-13:0/16:0/21:0/21:0) (SMP0314450)

Organism: Mus musculus
Category: Metabolite Pathway / Metabolic

## Description
Cardiolipin (CL) is an important component of the inner mitochondrial membrane where it constitutes about 20% of the total lipid composition. It is essential for the optimal function of numerous enzymes that are involved in mitochondrial energy metabolism (Wikipedia). Cardiolipin biosynthesis occurs mainly in the mitochondria, but there also exists an alternative synthesis route for CDP-diacylglycerol that takes place in the endoplasmic reticulum. This second route may supplement this pathway. All membrane-localized enzymes are coloured dark green in the image. First, dihydroxyacetone phosphate (or glycerone phosphate) from glycolysis is used by the cytosolic enzyme glycerol-3-phosphate dehydrogenase [NAD(+)] to synthesize sn-glycerol 3-phosphate. Second, the mitochondrial outer membrane enzyme glycerol-3-phosphate acyltransferase esterifies an acyl-group to the sn-1 position of sn-glycerol 3-phosphate to form 1-acyl-sn-glycerol 3-phosphate (lysophosphatidic acid or LPA). Third, the enzyme 1-acyl-sn-glycerol-3-phosphate acyltransferase converts LPA into phosphatidic acid (PA or 1,2-diacyl-sn-glycerol 3-phosphate) by esterifying an acyl-group to the sn-2 position of the glycerol backbone. PA is then transferred to the inner mitochondrial membrane to continue cardiolipin synthesis. Fourth, magnesium-dependent phosphatidate cytidylyltransferase catalyzes the conversion of PA into CDP-diacylglycerol. Fifth, CDP-diacylglycerol--glycerol-3-phosphate 3-phosphatidyltransferase synthesizes phosphatidylglycerophosphate (PGP). Sixth, phosphatidylglycerophosphatase and protein-tyrosine phosphatase dephosphorylates PGP to form phosphatidylglycerol (PG). Last, cardiolipin synthase catalyzes the synthesis of cardiolipin by transferring a phosphatidyl group from a second CDP-diacylglycerol to PG. It requires a divalent metal cation cofactor.

## References
PMID 3027100, PMID 3755721, PMID 3015943, PMID 1721057, PMID 16682971, PMID 16141072